A KEGG organism pathway
Organism: Chlamydia trachomatis L2b/Ams4 (Prokaryotes > Bacteria > Chlamydiota > Chlamydia)
Genes are placed on KEGG's reference pathway by orthology. The organism may not use every step.

Reactions:
Thiamin diphosphate + 2-Oxobutanoate => 2-(alpha-Hydroxypropyl)thiamine diphosphate. 2-Oxobutanoate + Thiamin diphosphate <=> 2-(alpha-Hydroxypropyl)thiamine diphosphate + CO2 (R10996, EC 1.2.4.4). Catalysed by 2-oxoisovalerate dehydrogenase E1 component: L2BAMS4_00352.
2-(alpha-Hydroxypropyl)thiamine diphosphate + Enzyme N6-(lipoyl)lysine <=> Enzyme N6-(S-propyldihydrolipoyl)lysine + Thiamin diphosphate (R10997, EC 1.2.4.4). Catalysed by 2-oxoisovalerate dehydrogenase E1 component: L2BAMS4_00352.
Enzyme N6-(dihydrolipoyl)lysine => Enzyme N6-(lipoyl)lysine. Enzyme N6-(dihydrolipoyl)lysine + NAD+ <=> Enzyme N6-(lipoyl)lysine + NADH + H+ (R07618, EC 1.8.1.4). Catalysed by dihydrolipoyl dehydrogenase: L2BAMS4_00585.
Acetyl-CoA => Malonyl-CoA. ATP + Acetyl-CoA + HCO3- <=> ADP + Orthophosphate + Malonyl-CoA (R00742, EC 6.4.1.2). Catalysed by acetyl-CoA carboxylase, biotin carboxylase subunit: L2BAMS4_00126; acetyl-CoA carboxylase carboxyl transferase subunit alpha: L2BAMS4_00271; acetyl-CoA carboxylase carboxyl transferase subunit beta: L2BAMS4_00299; acetyl-CoA carboxylase biotin carboxyl carrier protein: L2BAMS4_00125.
Succinate <=> Succinyl-CoA. ATP + Succinate + CoA <=> ADP + Orthophosphate + Succinyl-CoA (R00405, EC 6.2.1.5). Catalysed by succinyl-CoA synthetase alpha subunit: L2BAMS4_00875; succinyl-CoA synthetase beta subunit: L2BAMS4_00874.

Compounds on the reference map, across all species:
Acetyl-CoA; Succinate; Thiamin diphosphate; Malonyl-CoA; Succinyl-CoA; beta-Alanine; Propanoyl-CoA; 2-Oxobutanoate; Glycerone phosphate; Propanoate; (S)-Lactate; 3-Oxopropanoate; (S)-Lactaldehyde; Propanal; Acrylic acid; Methylglyoxal; Propane-1,2-diol; (S)-Methylmalonyl-CoA; Propynoate; Lactoyl-CoA; Propenoyl-CoA; 3-Hydroxypropanoate; (R)-Methylmalonyl-CoA; Methylmalonate; 2-Methylcitrate; beta-Alanyl-CoA; Propanoyl phosphate; (Z)-But-2-ene-1,2,3-tricarboxylate; (2S,3R)-3-Hydroxybutane-1,2,3-tricarboxylate; Hydroxyacetone; 3-Hydroxypropionyl-CoA; Propane-1-ol; Propionyladenylate; 2-Hydroxybutanoic acid; 3-Oxopropionyl-CoA; (S)-Methylmalonate semialdehyde; Enzyme N6-(lipoyl)lysine; Enzyme N6-(dihydrolipoyl)lysine; 2-(alpha-Hydroxypropyl)thiamine diphosphate; Enzyme N6-(S-propyldihydrolipoyl)lysine; 2-Methyl-trans-aconitate

Name of this pathway: Propanoate metabolism - Chlamydia trachomatis L2b/Ams4
KEGG pathway ctls00640
Class: Metabolism > Carbohydrate metabolism

Related pathways:
Glycolysis / Gluconeogenesis; Citrate cycle (TCA cycle); Glycine, serine and threonine metabolism; Cysteine and methionine metabolism; Valine, leucine and isoleucine degradation; Pyruvate metabolism; Pantothenate and CoA biosynthesis
